SRR9275181.asm1 (Gibbons-Lab/2021_microbiome_course_data): Membrane Lipid Metabolism
Organism: an organism or community that the file does not name
16 reactions and 13 genes.
The model file names no subsystems; reactions are grouped by the subsystem or pathway that their identifiers have in BiGG, VMH, KEGG or MetaCyc, so a group may be only a fragment of its pathway.

reaction | equation | compartment | EC | gene rule | PMID
Acetyl-CoA carboxylase | Acetyl-CoA + ATP + Bicarbonate -> ADP + H+ + Malonyl CoA + Phosphate | cytosol | 6.4.1.2 | k141_1243_93 or k141_377_175 or k141_377_177 or k141_751_275 or (k141_1243_91 and k141_1243_93) or (k141_1243_92 and k141_377_175) or (k141_1243_93 and k141_377_177) or (k141_1243_93 and k141_377_329) | -
Malonyl-CoA-ACP transacylase | Acyl carrier protein + Malonyl CoA <-> CoA + Malonyl-[acyl-carrier protein] | cytosol | 2.3.1.-, 2.3.1.0, 2.3.1.39, 2.3.1.85, 2.3.1.86 | k141_751_80 or (k141_443_225 and k141_751_80) | -
Acyl-CoA dehydrogenase (hexanoyl-CoA) | FAD + Hexanoyl-CoA (n-C6:0CoA) <-> FADH2 + Trans-Hex-2-enoyl-CoA | cytosol | 1.3.99.3 | k141_1163_56 | -
Acyl-CoA dehydrogenase (octanoyl-CoA) | FAD + Octanoyl-CoA (n-C8:0CoA) <-> FADH2 + Trans-Oct-2-enoyl-CoA | cytosol | 1.3.3.6, 1.3.8.7, 1.3.8.8, 1.3.99.-, 1.3.99.3 | k141_1163_56 | -
Acyl-CoA dehydrogenase (decanoyl-CoA) | Decanoyl-CoA (n-C10:0CoA) + FAD <-> Trans-Dec-2-enoyl-CoA + FADH2 | cytosol | 1.3.99.3 | k141_1163_56 | -
Acyl-CoA dehydrogenase (dodecanoyl-CoA) | Dodecanoyl-CoA (n-C12:0CoA) + FAD <-> Trans-Dodec-2-enoyl-CoA + FADH2 | cytosol | 1.3.3.6, 1.3.8.7, 1.3.8.8, 1.3.99.-, 1.3.99.3 | k141_1163_56 | -
Acyl-CoA dehydrogenase (tetradecanoyl-CoA) | FAD + Tetradecanoyl-CoA (n-C14:0CoA) <-> FADH2 + Trans-Tetradec-2-enoyl-CoA | cytosol | 1.3.3.6, 1.3.8.7, 1.3.8.8, 1.3.8.9, 1.3.99.-, 1.3.99.3 | k141_1163_56 | -
3-cis-2-trans-enoyl-CoA isomerase | Tetradecenoyl-CoA (n-C14:1CoA) <-> Trans-Tetradec-2-enoyl-CoA | cytosol | 5.3.3.8 | - | -
Acyl-CoA dehydrogenase (hexadecanoyl-CoA) | FAD + Palmitoyl-CoA (n-C16:0CoA) <-> FADH2 + Trans-Hexadec-2-enoyl-CoA | cytosol | 1.3.3.6, 1.3.8.7, 1.3.8.8, 1.3.8.9, 1.3.99.-, 1.3.99.3 | k141_1163_56 | -
Acyl-CoA dehydrogenase (octadecanoyl-CoA) | FAD + Stearoyl-CoA (n-C18:0CoA) <-> FADH2 + Trans-Octadec-2-enoyl-CoA | cytosol | - | k141_1163_56 | -
3-hydroxyacyl-CoA dehydrogenase (acetoacetyl-CoA) | Acetoacetyl-CoA + H+ + NADH <-> (S)-3-Hydroxybutanoyl-CoA + NAD+ | cytosol | 1.1.1.35 | k141_1243_277 | -
Acetyl-CoA C-acyltransferase (3-oxovaleryl-CoA) | Acetyl-CoA + Propanoyl-CoA <-> 3-Ocopentanoyl-CoA + CoA | cytosol | - | - | -
3-hydroxyacyl-CoA dehydrogenase (3-hydroxyacyl-CoA dehydrogenase (3-oxovaleryl-CoA)) | 3-Ocopentanoyl-CoA + H+ + NADH <-> 3-Hydroxypentoyl-CoA + NAD+ | cytosol | - | - | -
Acetyl-CoA C-acyltransferase (butanoyl-CoA) (r) | Acetyl-CoA + Butanoyl-CoA <-> 3-Oxohexanoyl-CoA + CoA | cytosol | 2.3.1.16, 2.3.1.9 | - | -
Acyl-CoA dehydrogenase (butanoyl-CoA) | Butanoyl-CoA + FAD -> Crotonoyl-CoA + FADH2 | cytosol | 1.3.3.6, 1.3.8.1, 1.3.8.7, 1.3.99.-, 1.3.99.3 | k141_1163_56 | -
Acyl-CoA dehydrogenase (butanoyl-CoA) | Crotonoyl-CoA + FADH2 -> Butanoyl-CoA + FAD | cytosol | - | k141_1163_53 or k141_1163_54 or k141_1163_56 | -